Cardiolipin Biosynthesis CL(i-12:0/i-22:0/i-24:0/i-14:0) (SMP0054606, PW055514)

Organism: Homo sapiens
Category: Disease

Summary:
Cardiolipin (CL) is an important component of the inner mitochondrial membrane where it constitutes about 20% of the total lipid composition. It is essential for the optimal function of numerous enzymes that are involved in mitochondrial energy metabolism. (Wikipedia) Cardiolipin biosynthesis occurs mainly in the mitochondria, but there also exists an alternative synthesis route for CDP-diacylglycerol that takes place in the endoplasmic reticulum. This second route may supplement this pathway. All membrane-localized enzymes are coloured dark green in the image. First, dihydroxyacetone phosphate (or glycerone phosphate) from glycolysis is used by the cytosolic enzyme glycerol-3-phosphate dehydrogenase [NAD(+)] to synthesize sn-glycerol 3-phosphate. Second, the mitochondrial outer membrane enzyme glycerol-3-phosphate acyltransferase esterifies an acyl-group to the sn-1 position of sn-glycerol 3-phosphate to form 1-acyl-sn-glycerol 3-phosphate (lysophosphatidic acid or LPA). Third, the enzyme 1-acyl-sn-glycerol-3-phosphate acyltransferase converts LPA into phosphatidic acid (PA or 1,2-diacyl-sn-glycerol 3-phosphate) by esterifying an acyl-group to the sn-2 position of the glycerol backbone. PA is then transferred to the inner mitochondrial membrane to continue cardiolipin synthesis. Fourth, magnesium-dependent phosphatidate cytidylyltransferase catalyzes the conversion of PA into CDP-diacylglycerol. Fifth, CDP-diacylglycerol--glycerol-3-phosphate 3-phosphatidyltransferase synthesizes phosphatidylglycerophosphate (PGP). Sixth, phosphatidylglycerophosphatase and protein-tyrosine phosphatase dephosphorylates PGP to form phosphatidylglycerol (PG). Last, cardiolipin synthase catalyzes the synthesis of cardiolipin by transferring a phosphatidyl group from a second CDP-diacylglycerol to PG. It requires a divalent metal cation cofactor. Newly synthesized cardiolipins undergo remodeling, a process carried out by the enzyme tafazzin. A mutated tafazzin gene disrupts this post-synthetic remodeling and causes Barth syndrome (BTHS), an X-linked human disease (PMID: 16973164). BTHS patients seem to lack acyl specificity and consequently, many potential cardiolipin species can exist (PMID: 16226238).

Steps:
1. NADH + Dihydroxyacetone phosphate + Hydrogen Ion => NAD + Glycerol 3-phosphate; catalyst: Glycerol-3-phosphate dehydrogenase [NAD(+)], cytoplasmic (GPD1)
2. Isododecanoyl-CoA + Glycerol 3-phosphate => Coenzyme A + LPA(i-12:0/0:0); catalyst: Glycerol-3-phosphate acyltransferase 1, mitochondrial (GPAM)
3. LPA(i-12:0/0:0) + Isodocosanoyl-CoA => Coenzyme A + PA(i-12:0/i-22:0); catalyst: 1-acyl-sn-glycerol-3-phosphate acyltransferase epsilon (AGPAT5)
4. PA(i-12:0/i-22:0) + Cytidine triphosphate => CDP-DG(i-12:0/i-22:0) + Pyrophosphate; catalyst: Phosphatidate cytidylyltransferase 2 (CDS2); EC 2.7.7.41
5. CDP-DG(i-12:0/i-22:0) + Glycerol 3-phosphate => Cytidine monophosphate + PGP(i-12:0/i-22:0); catalyst: CDP-diacylglycerol--glycerol-3-phosphate 3-phosphatidyltransferase, mitochondrial (PGS1); EC 2.7.8.5
6. Water + PGP(i-12:0/i-22:0) => PG(i-12:0/i-22:0) + Phosphate; catalyst: Phosphatidylglycerophosphatase and protein-tyrosine phosphatase 1 (PTPMT1)
7. PG(i-12:0/i-22:0) + CDP-DG(i-24:0/i-14:0) => Cytidine monophosphate + CL(i-12:0/i-22:0/i-24:0/i-14:0); catalyst: Cardiolipin synthase (CRLS1)

Linked pathways:
Glycolysis via Dihydroxyacetone phosphate

Proteins:
Phosphatidate cytidylyltransferase 2 (CDS2, O95674); Cardiolipin synthase (CRLS1, Q9UJA2); CDP-diacylglycerol--glycerol-3-phosphate 3-phosphatidyltransferase, mitochondrial (PGS1, Q32NB8); Glycerol-3-phosphate acyltransferase 1, mitochondrial (GPAM, Q9HCL2); Glycerol-3-phosphate dehydrogenase [NAD(+)], cytoplasmic (GPD1, P21695); Phosphatidylglycerophosphatase and protein-tyrosine phosphatase 1 (PTPMT1, Q8WUK0); 1-acyl-sn-glycerol-3-phosphate acyltransferase epsilon (AGPAT5, Q9NUQ2)

Metabolites:
CDP-DG(i-12:0/i-22:0); CDP-DG(i-24:0/i-14:0); CL(i-12:0/i-22:0/i-24:0/i-14:0); Coenzyme A; Cytidine monophosphate; Cytidine triphosphate; Dihydroxyacetone phosphate; Glycerol 3-phosphate; Hydrogen Ion; Isodocosanoyl-CoA; Isododecanoyl-CoA; LPA(i-12:0/0:0); NAD; NADH; PA(i-12:0/i-22:0); PG(i-12:0/i-22:0); PGP(i-12:0/i-22:0); Phosphate; Pyrophosphate; Water

References:
PMID 16678169, PMID 21173190, PMID 22409430, PMID 18238778, PMID 16460752, PMID 24549054, PMID 7772607, PMID 14702039, PMID 17974005